A KEGG organism pathway
Organism: Curtobacterium sp. 458 (Prokaryotes > Bacteria > Actinomycetota > Curtobacterium)
Genes are placed on KEGG's reference pathway by orthology. The organism may not use every step.
Only part of this genome's gene assignments is listed here.

Reactions:
L-Methionine => S-Adenosyl-L-methionine. Orthophosphate + Diphosphate + S-Adenosyl-L-methionine <=> ATP + L-Methionine + H2O (R00177, EC 2.5.1.6). Catalysed by S-adenosylmethionine synthetase: metK (QPJ90_13065).
Tetrahydrofolate <=> 5,10-Methylenetetrahydrofolate. [Protein]-S8-aminomethyldihydrolipoyllysine + Tetrahydrofolate <=> Dihydrolipoylprotein + 5,10-Methylenetetrahydrofolate + Ammonia (R04125, EC 2.1.2.10). Catalysed by glycine cleavage system T protein (aminomethyltransferase): gcvT (QPJ90_00565).
5,10-Methenyltetrahydrofolate => Folinic acid. Folinic acid <=> 5,10-Methenyltetrahydrofolate + H2O (R02300, EC 2.1.2.10). Catalysed by glycine cleavage system T protein (aminomethyltransferase): gcvT.
10-Formyltetrahydrofolate => Tetrahydrofolate. 10-Formyltetrahydrofolate + H2O <=> Formate + Tetrahydrofolate (R00944, EC 3.5.1.10). Catalysed by formyltetrahydrofolate deformylase: purU (QPJ90_06830).
10-Formyltetrahydrofolate <=> Tetrahydrofolate. 10-Formyltetrahydrofolate + 1-(5'-Phosphoribosyl)-5-amino-4-imidazolecarboxamide <=> Tetrahydrofolate + 1-(5'-Phosphoribosyl)-5-formamido-4-imidazolecarboxamide (R04560, EC 2.1.2.3). Catalysed by phosphoribosylaminoimidazolecarboxamide formyltransferase / IMP cyclohydrolase: purH (QPJ90_06650).

Other genes on the map:
lpdA (QPJ90_14645): dihydrolipoyl dehydrogenase [K00382; EC 1.8.1.4]

The pathway described above: One carbon pool by folate - Curtobacterium sp. 458
KEGG pathway curb00670
Class: Metabolism > Metabolism of cofactors and vitamins
